1229492.3 (emmamglass/PATHGENN): Porphyrin and chlorophyll metabolism
Organism: Staphylococcus aureus 08BA02176
21 reactions and 29 genes.
The model file names no subsystems; reactions are grouped by the subsystem or pathway that their identifiers have in BiGG, VMH, KEGG or MetaCyc, so a group may be only a fragment of its pathway.
Gene identifiers with a prefix, such as mmx:MmarC6_0756, appear to be sequence matches in KEGG and can belong to other species.

1. Hydrogenobyrinic-Acid-A,C-Diamide:Cobalt Cobalt-Ligase (Adp-Forming) (rxn10476_c), EC 6.6.1.2
   Co2+ + Hydrogenobyrinate diamide + H2O + ATP <=> ADP + Phosphate + Cob(II)yrinate diamide + 5 H+  (cytosol)
   Genes: mmx:MmarC6_0756 or mbu:Mbur_0865 or meta:Y590_25770

2. precorrin-8X methylmutase (rxn04052_c), EC 5.4.1.2, 5.4.99.60
   Cobalt-precorrin 8 <=> Cobyrinate + H+  (cytosol)
   Genes: mic:Mic7113_1764

3. Precorrin 8X 11,12-methylmutase (rxn03512_c), EC 5.4.1.2, 5.4.99.61
   Precorrin 8 + 3 H+ <=> Hydrogenobyrinate  (cytosol)
   Genes: mic:Mic7113_1764

4. (S)-4-Amino-5-oxopentanoate 4,5-aminomutase (rxn38136_c), EC 5.4.3.8
   L-Glutamate1-semialdehyde <=> 5-Aminolevulinate  (cytosol)
   Genes: sar:SAR1954 or sud:ST398NM01_1722

5. 5-Aminolevulinate hydro-lyase(adding 5-aminolevulinate and (rxn28081_c), EC 4.2.1.24
   2 5-Aminolevulinate => Porphobilinogen + 2 H2O + H+  (cytosol)
   Genes: sau:SA1492

6. (4-[2-carboxyethyl]-3-[carboxymethyl]pyrrol-2-yl)methyltransferase (hydrolysing) (rxn30743_c), EC 2.5.1.61, 4.3.1.8
   H2O + 4 Porphobilinogen => Hydroxymethylbilane + 4 NH3  (cytosol)
   Genes: sug:SAPIG1725

7. Hydroxymethylbilane hydro-lyase(cyclizing) (rxn31104_c), EC 4.2.1.75
   Hydroxymethylbilane <=> H2O + UroporphyrinogenIII  (cytosol)
   Genes: ial:IALB_0540 or sud:ST398NM01_1724

8. Uroporphyrinogen Methyltransferase (rxn35413_c), EC 2.1.1.107
   UroporphyrinogenIII + 2 S-Adenosyl-L-methionine <=> Precorrin 2 + 2 S-Adenosyl-homocysteine + H+  (cytosol)
   Genes: sud:ST398NM01_2451 or vpn:A21D_01517

9. S-Adenosyl-L-Methionine:Cobalt-Precorrin-5B (C1)-Methyltransferase (rxn07587_c), EC 2.1.1.195
   Cobalt-precorrin 5B + S-Adenosyl-L-methionine <=> Cobalt-precorrin 6 + S-Adenosyl-homocysteine + H+  (cytosol)
   Genes: fpr:FP2_02770 or pth:PTH_0951 or fpa:FPR_29210

10. S-Adenosyl-L-methionine:uroporphyrin-III C-methyltransferase (rxn02774_c), EC 1.3.1.76
   NAD + Precorrin 2 <=> NADH + 2 H+ + Sirohydrochlorin  (cytosol)
   Genes: sud:ST398NM01_2667

11. Anaerobic Cobalt Chelatase (rxn37661_c), EC 4.99.1.3
   Sirohydrochlorin + Co2+ <=> Cobalt-precorrin 2 + 2 H+  (cytosol)
   Genes: kal:KALB_1452 or scar:DWB96_02695

12. Sirohydrochlorin Ferrochelatase (rxn28987_c), EC 4.99.1.4
   Sirohydrochlorin + Fe2+ <=> Siroheme + 2 H+  (cytosol)
   Genes: sud:ST398NM01_2667

13. Uroporphyrinogen Iii Decarboxylase (rxn27432_c), EC 4.1.1.37
   4 H+ + UroporphyrinogenIII => CoproporphyrinogenIII + 4 CO2  (cytosol)
   Genes: suu:M013TW_1840

14. Coproporphyrinogen-Iii:S-Adenosyl-L-Methionine Oxidoreductase(Decarboxylating) (rxn32318_c), EC 1.3.98.3, 1.3.99.22
   2 S-Adenosyl-L-methionine + CoproporphyrinogenIII <=> ProtoporphyrinogenIX + 2 5'-Deoxyadenosine + 2 CO2 + 2 L-Methionine  (cytosol)
   Genes: cbv:U729_50 or bwh:A9C19_05950

15. Protoporphyrinogen Oxidase (Ppox) (rxn31241_c), EC 1.3.3.4
   3 O2 + 2 ProtoporphyrinogenIX <=> 6 H2O + 2 Protoporphyrin  (cytosol)
   Genes: sud:ST398NM01_1897

16. FCLT (rxn30378_c), EC 4.99.1.1
   Protoporphyrin + Fe2+ <=> Heme + 2 H+  (cytosol)
   Genes: soo:FBF35_02515 or sud:ST398NM01_1898

17. Heme O Biosynthesis (rxn38143_c), EC 2.5.1.-
   H2O + Heme + Farnesyldiphosphate <=> hemeO + PPi + H+  (cytosol)
   Genes: saub:C248_1143

18. RXN-10642 (rxn35415_c), EC 4.1.1.37
   UroporphyrinogenI + 4 H+ => CoproporphyrinogenI + 4 CO2  (cytosol)
   Genes: suu:M013TW_1840

19. Ferroxidase, Iron Ii:Oxygen Oxidoreductase (rxn31826_c), EC 1.16.3.1
   O2 + 4 H+ + 4 Fe2+ <=> 4 fe3 + 2 H2O  (cytosol)
   Genes: boh:AKI39_23105 or bsol:FSW04_14200

20. adenosylcobyric acid synthase (glutamine-hydrolysing) (rxn03540_c), EC 6.3.5.10
   Adenosyl cobyrinate diamide + 4 H2O + 4 ATP + 4 L-Glutamine <=> Adenosylcobyric acid + 4 ADP + 4 Phosphate + 4 L-Glutamate + 4 H+  (cytosol)
   Genes: lmx:LMOSLCC2372_1204

21. alpha-ribazole 5-phosphate phosphatase (rxn03150_c), EC 3.1.3.73
   alpha-Ribazole 5'-phosphate + H2O => alpha-Ribazole + Phosphate  (cytosol)
   Genes: thep:DYI95_010310